One subsystem of KBase model GCF_000807275.1, a genome-scale metabolic model of Frischella perrara: 19 reactions and 14 genes.
The model file names no subsystems; reactions are grouped by the subsystem or pathway that their identifiers have in BiGG, VMH, KEGG or MetaCyc, so a group may be only a fragment of its pathway.

reaction | equation | compartment | EC | gene rule | PMID
biotin-carboxyl-carrier-protein:carbon-dioxide ligase (ADP-forming) | ATP + H2CO3 + Holo-[carboxylase] <=> ADP + Phosphate + H+ + Carboxybiotin-carboxyl-carrier protein | cytosol | 6.3.4.14 | FPB0191_RS11230 and FPB0191_RS11225 and FPB0191_RS03050 | -
[Acyl-carrier-protein] acetyltransferase | CoA + H+ + hexadecanoyl-acp <=> Palmitoyl-CoA + ACP | cytosol | - | FPB0191_RS02860 and FPB0191_RS01160 and FPB0191_RS02900 and FPB0191_RS04550 | -
Malonyl-CoA:[acyl-carrier-protein] S-malonyltransferase | H+ + Malonyl-CoA + ACP <=> CoA + Malonyl-acyl-carrierprotein- | cytosol | 2.3.1.39, 2.3.1.85, 2.3.1.86 | FPB0191_RS02860 and FPB0191_RS01160 and FPB0191_RS02900 and FPB0191_RS04550 | -
butyryl-[acyl-carrier protein]:malonyl-[acyl-carrier-protein] C-acyltransferase (decarboxylating) | Butyryl-ACP + Malonyl-acyl-carrierprotein- => CO2 + 3-Oxohexanoyl-[acp] + ACP | cytosol | 2.3.1.179, 2.3.1.180, 2.3.1.41 | (FPB0191_RS07015 and FPB0191_RS01155 and FPB0191_RS01175) or FPB0191_RS06880 | -
(3R)-3-Hydroxyhexanoyl-[acyl-carrier-protein]:NADP+ oxidoreductase | NADP + D-3-Hydroxyhexanoyl-[acp] <=> NADPH + 3-Oxohexanoyl-[acp] | cytosol | 1.1.1.100, 2.3.1.85, 2.3.1.86 | FPB0191_RS07025 and FPB0191_RS04620 and FPB0191_RS01165 | -
acetyl-CoA:[acyl-carrier-protein] S-acetyltransferase | Acetyl-CoA + ACP <=> CoA + Acetyl-ACP | cytosol | 2.3.1.179, 2.3.1.180, 2.3.1.38 | FPB0191_RS07015 and FPB0191_RS01155 and FPB0191_RS01175 | -
Acyl-[acyl-carrier-protein]:malonyl-[acyl-carrier-protein] C-acyltransferase (decarboxylating) | Malonyl-acyl-carrierprotein- + Acetyl-ACP => CO2 + Acetoacetyl-ACP + ACP | cytosol | 2.3.1.179, 2.3.1.180, 2.3.1.41 | (FPB0191_RS07015 and FPB0191_RS01155 and FPB0191_RS01175) or FPB0191_RS06880 | -
(3R)-3-Hydroxybutanoyl-[acyl-carrier protein]:NADP+ oxidoreductase | NADP + (R)-3-Hydroxybutanoyl-[acyl-carrier protein] <=> NADPH + Acetoacetyl-ACP | cytosol | 1.1.1.100, 2.3.1.85, 2.3.1.86 | FPB0191_RS07025 and FPB0191_RS04620 and FPB0191_RS01165 | -
fatty-acyl-ACP synthase (n-C14:0ACP), mitochondrial | H2O + 2 NADP + CO2 + Myristoyl-ACP + ACP => 2 NADPH + 2 H+ + Dodecanoyl-ACP + Malonyl-acyl-carrierprotein- | cytosol | - | - | -
dodecanoyl-[acyl-carrier-protein]:malonyl-[acyl-carrier-protein] C-acyltransferase (decarboxylating) | Dodecanoyl-ACP + Malonyl-acyl-carrierprotein- => CO2 + 3-oxotetradecanoyl-acp + ACP | cytosol | 2.3.1.179, 2.3.1.180, 2.3.1.41 | (FPB0191_RS07015 and FPB0191_RS01155 and FPB0191_RS01175) or FPB0191_RS06880 | -
(3R)-3-Hydroxytetradecanoyl-[acyl-carrier-protein]:NADP+ oxidoreductase | NADP + HMA <=> NADPH + 3-oxotetradecanoyl-acp | cytosol | 1.1.1.100, 2.3.1.85, 2.3.1.86 | FPB0191_RS07025 and FPB0191_RS04620 and FPB0191_RS01165 | -
hexanoyl-[acyl-carrier protein]:malonyl-[acyl-carrier-protein] C-acyltransferase (decarboxylating) | H+ + Hexanoyl-ACP + Malonyl-acyl-carrierprotein- => CO2 + 3-oxooctanoyl-acp + ACP | cytosol | 2.3.1.179, 2.3.1.180, 2.3.1.41 | (FPB0191_RS07015 and FPB0191_RS01155 and FPB0191_RS01175) or FPB0191_RS06880 | -
(3R)-3-Hydroxyoctanoyl-[acyl-carrier-protein]:NADP+ oxidoreductase | NADP + (R)-3-Hydroxyoctanoyl-[acyl-carrier protein] <=> NADPH + H+ + 3-oxooctanoyl-acp | cytosol | 1.1.1.100, 2.3.1.85, 2.3.1.86 | FPB0191_RS07025 and FPB0191_RS04620 and FPB0191_RS01165 | -
Decanoyl-[acyl-carrier protein]:malonyl-[acyl-carrier-protein] C-acyltransferase (decarboxylating) | Decanoyl-ACP + Malonyl-acyl-carrierprotein- => CO2 + 3-oxododecanoyl-acp + ACP | cytosol | 2.3.1.179, 2.3.1.180, 2.3.1.41 | (FPB0191_RS07015 and FPB0191_RS01155 and FPB0191_RS01175) or FPB0191_RS06880 | -
(3R)-3-Hydroxydodecanoyl-[acyl-carrier-protein]:NADP+ oxidoreductase | NADP + D-3-Hydroxydodecanoyl-[acp] <=> NADPH + 3-oxododecanoyl-acp | cytosol | 1.1.1.100, 2.3.1.85, 2.3.1.86 | FPB0191_RS07025 and FPB0191_RS04620 and FPB0191_RS01165 | -
Tetradecanoyl-[acyl-carrier protein]:malonyl-[acyl-carrier-protein] C-acyltransferase (decarboxylating) | Myristoyl-ACP + Malonyl-acyl-carrierprotein- => CO2 + 3-oxohexadecanoyl-acp + ACP | cytosol | 2.3.1.179, 2.3.1.180, 2.3.1.41 | (FPB0191_RS07015 and FPB0191_RS01155 and FPB0191_RS01175) or FPB0191_RS06880 | -
(3R)-3-Hydroxypalmitoyl-[acyl-carrier-protein]:NADP+ oxidoreductase | NADP + R-3-hydroxypalmitoyl-acyl-carrierprotein- <=> NADPH + 3-oxohexadecanoyl-acp | cytosol | 1.1.1.100, 2.3.1.85, 2.3.1.86 | FPB0191_RS07025 and FPB0191_RS04620 and FPB0191_RS01165 | -
Octanoyl-[acyl-carrier protein]:malonyl-[acyl-carrier-protein] C-acyltransferase (decarboxylating) | Octanoyl-ACP + Malonyl-acyl-carrierprotein- => CO2 + 3-oxodecanoyl-acp + ACP | cytosol | 2.3.1.179, 2.3.1.180, 2.3.1.41 | (FPB0191_RS07015 and FPB0191_RS01155 and FPB0191_RS01175) or FPB0191_RS06880 | -
(3R)-3-Hydroxydecanoyl-[acyl-carrier-protein]:NADP+ oxidoreductase | NADP + (R)-3-Hydroxydecanoyl-[acyl-carrier protein] <=> NADPH + H+ + 3-oxodecanoyl-acp | cytosol | 1.1.1.100, 2.3.1.85, 2.3.1.86 | FPB0191_RS07025 and FPB0191_RS04620 and FPB0191_RS01165 | -

Subsystem: Fatty acid biosynthesis